Glycerophospholipid metabolism in an organism or community that the file does not name
Subsystem of EcanceriGB1 (maureencarey/paradigm), a genome-scale metabolic model of an organism or community that the file does not name. It holds 46 reactions and 6 genes.
The model file names no subsystems; reactions are grouped by the subsystem or pathway that their identifiers have in BiGG, VMH, KEGG or MetaCyc, so a group may be only a fragment of its pathway.

1. 2-acyl-glycerophospho-glycerol acyltransferase (n-C12:0) (2AGPGAT120)
   2-Acyl-sn-glycero-3-phosphoglycerol (n-C12:0) + ATP + Dodecanoate (n-C12:0) -> AMP + Phosphatidylglycerol (didodecanoyl, n-C12:0) + Diphosphate  (cytoplasm)
   Genes: ECANGB1_2528-t39_1-p1

2. 2-acyl-glycerophospho-glycerol acyltransferase (n-C14:1) (2AGPGAT141)
   2-Acyl-sn-glycero-3-phosphoglycerol (n-C14:1) + ATP + Tetradecenoate (n-C14:1) -> AMP + Phosphatidylglycerol (ditetradec-7-enoyl, n-C14:1) + Diphosphate  (cytoplasm)
   Genes: ECANGB1_2528-t39_1-p1

3. CDP-diacylglycerol synthetase (n-C16:1) (DASYN161), EC 2.7.7.41
   CTP + H+ + 1,2-dihexadec-9-enoyl-sn-glycerol 3-phosphate -> CDP-1,2-dihexadec-9-enoylglycerol + Diphosphate  (cytoplasm)
   Genes: ECANGB1_306-t39_1-p1

4. Phosphatidylglycerol synthase (n-C16:1) (PGSA161), EC 2.7.8.5
   CDP-1,2-dihexadec-9-enoylglycerol + Glycerol 3-phosphate -> CMP + H+ + Phosphatidylglycerophosphate (dihexadec-9-enoyl, n-C16:1)  (cytoplasm)

5. Phosphatidylglycerol phosphate phosphatase (n-C16:1) (PGPP161), EC 3.1.3.27
   H2O + Phosphatidylglycerophosphate (dihexadec-9-enoyl, n-C16:1) -> Phosphatidylglycerol (dihexadec-9-enoyl, n-C16:1) + Phosphate  (cytoplasm)

6. 1-acylglycerophosphoethanolamine O-acyltransferase (18:1(9Z)/18:2(9Z,12Z)) (1AGPEAT1819Z1829Z12Z)
   1-Acyl-sn-glycero-3-phosphoethanolamine (18:1(9Z)) + Linoleic coenzyme A -> CoA + Phosphatidylethanolamine (18:1(9Z)/18:2(9Z,12Z))  (cytoplasm)
   Genes: ECANGB1_1070-t39_1-p1

7. 1-acylglycerophosphoethanolamine O-acyltransferase (18:1(9Z)/18:3(5Z,12Z,15Z)) (1AGPEAT1819Z1835Z9Z12Z)
   1-Acyl-sn-glycero-3-phosphoethanolamine (18:1(9Z)) + Pinolenyl-coa -> CoA + Phosphatidylethanolamine (18:1(9Z)/18:3(5Z,9Z,12Z))  (cytoplasm)
   Genes: ECANGB1_1070-t39_1-p1

8. CDP-diacylglycerol synthetase (18:1(9Z)/16:0) (CDPDAGS1819Z160)
   CTP + 3 H+ + 1-(9Z)-octadecenoyl,2-hexadecanoyl-sn-glycerol 3-phosphate -> CDP-1-(11Z)-octadecenoyl,2-hexadecanoyl-sn-glycerol + Diphosphate  (cytoplasm)
   Genes: ECANGB1_306-t39_1-p1

9. CDP-diacylglycerol: myo-inositol 3-phosphatidyltransferase (18:1(9Z)/16:0) (CDIPT1819Z160)
   CDP-1-(11Z)-octadecenoyl,2-hexadecanoyl-sn-glycerol + Myo-Inositol -> CMP + 2 H+ + 1-Phosphatidyl-D-myo-inositol (1-(9Z)-octadecenoyl,2-hexadecanoyl, 18:1(9Z)/16:0)  (cytoplasm)
   Genes: ECANGB1_2548-t39_1-p1

10. 2-acyl-glycerophospho-ethanolamine acyltransferase (n-C14:0) (2AGPEAT140)
   2-Acyl-sn-glycero-3-phosphoethanolamine (n-C14:0) + ATP + Tetradecanoate (n-C14:0) -> AMP + Phosphatidylethanolamine (ditetradecanoyl, n-C14:0) + Diphosphate  (cytoplasm)
   Genes: ECANGB1_2528-t39_1-p1

11. 2-acyl-glycerophospho-ethanolamine acyltransferase (n-C16:0) (2AGPEAT160), EC 2.3.1.40
   2-Acyl-sn-glycero-3-phosphoethanolamine (n-C16:0) + ATP + Hexadecanoate (n-C16:0) -> AMP + Phosphatidylethanolamine (dihexadecanoyl, n-C16:0) + Diphosphate  (cytoplasm)
   Genes: ECANGB1_2528-t39_1-p1

12. 2-acyl-glycerophospho-glycerol acyltransferase (n-C16:1) (2AGPGAT161)
   2-Acyl-sn-glycero-3-phosphoglycerol (n-C16:1) + ATP + Hexadecenoate (n-C16:1) -> AMP + Phosphatidylglycerol (dihexadec-9-enoyl, n-C16:1) + Diphosphate  (cytoplasm)
   Genes: ECANGB1_2528-t39_1-p1

13. CDP-diacylglycerol synthetase (n-C12:0) (DASYN120), EC 2.7.7.41
   CTP + H+ + 1,2-didodecanoyl-sn-glycerol 3-phosphate -> CDP-1,2-didodecanoylglycerol + Diphosphate  (cytoplasm)
   Genes: ECANGB1_306-t39_1-p1

14. CDP-diacylglycerol synthetase (n-C14:1) (DASYN141), EC 2.7.7.41
   CTP + H+ + 1,2-ditetradec-7-enoyl-sn-glycerol 3-phosphate -> CDP-1,2-ditetradec-7-enoylglycerol + Diphosphate  (cytoplasm)
   Genes: ECANGB1_306-t39_1-p1

15. CDP-diacylglycerol synthetase (n-C16:0) (DASYN160), EC 2.7.7.41
   CTP + H+ + 1,2-dihexadecanoyl-sn-glycerol 3-phosphate -> CDP-1,2-dihexadecanoylglycerol + Diphosphate  (cytoplasm)
   Genes: ECANGB1_306-t39_1-p1

16. 1-acylglycerophosphoethanolamine O-acyltransferase (18:1(11Z)/18:1(9Z)) (1AGPEAT18111Z1819Z)
   1-Acyl-sn-glycero-3-phosphoethanolamine (18:1(11Z)) + (9Z)-octadecenoyl-coa -> CoA + Phosphatidylethanolamine (18:1(11Z)/18:1(9Z))  (cytoplasm)
   Genes: ECANGB1_1070-t39_1-p1

17. 2-acyl-glycerophospho-ethanolamine acyltransferase (n-C14:1) (2AGPEAT141)
   2-Acyl-sn-glycero-3-phosphoethanolamine (n-C14:1) + ATP + Tetradecenoate (n-C14:1) -> AMP + Phosphatidylethanolamine (ditetradec-7-enoyl, n-C14:1) + Diphosphate  (cytoplasm)
   Genes: ECANGB1_2528-t39_1-p1

18. 2-acyl-glycerophospho-glycerol acyltransferase (n-C16:0) (2AGPGAT160)
   2-Acyl-sn-glycero-3-phosphoglycerol (n-C16:0) + ATP + Hexadecanoate (n-C16:0) -> AMP + Phosphatidylglycerol (dihexadecanoyl, n-C16:0) + Diphosphate  (cytoplasm)
   Genes: ECANGB1_2528-t39_1-p1

19. CDP-diacylglycerol synthetase (n-C14:0) (DASYN140), EC 2.7.7.41
   CTP + H+ + 1,2-ditetradecanoyl-sn-glycerol 3-phosphate -> CDP-1,2-ditetradecanoylglycerol + Diphosphate  (cytoplasm)
   Genes: ECANGB1_306-t39_1-p1

20. 1-acylglycerophosphoethanolamine O-acyltransferase (18:1(11Z)/18:2(9Z,12Z)) (1AGPEAT18111Z1829Z12Z)
   1-Acyl-sn-glycero-3-phosphoethanolamine (18:1(11Z)) + Linoleic coenzyme A -> CoA + Phosphatidylethanolamine (18:1(11Z)/18:2(9Z,12Z))  (cytoplasm)
   Genes: ECANGB1_1070-t39_1-p1

21. 1-acylglycerophosphoethanolamine O-acyltransferase (18:1(11Z)/18:3(5Z,12Z,15Z)) (1AGPEAT18111Z1835Z9Z12Z)
   1-Acyl-sn-glycero-3-phosphoethanolamine (18:1(11Z)) + Pinolenyl-coa -> CoA + Phosphatidylethanolamine (18:1(11Z)/18:3(5Z,9Z,12Z))  (cytoplasm)
   Genes: ECANGB1_1070-t39_1-p1

22. 1-acylglycerophosphoethanolamine O-acyltransferase (18:1(11Z)/18:4(5Z,9Z,12Z,15Z)) (1AGPEAT18111Z1845Z9Z12Z15Z)
   1-Acyl-sn-glycero-3-phosphoethanolamine (18:1(11Z)) + Coniferonyl-coa -> CoA + Phosphatidylethanolamine (18:1(11Z)/18:4(5Z,9Z,12Z,15Z))  (cytoplasm)
   Genes: ECANGB1_1070-t39_1-p1

23. 1-acylglycerophosphoethanolamine O-acyltransferase (18:2(9Z,12Z)/18:3(5Z,12Z,15Z)) (1AGPEAT1829Z12Z1835Z9Z12Z)
   1-Acyl-sn-glycero-3-phosphoethanolamine (18:2(9Z,12Z)) + Pinolenyl-coa -> CoA + Phosphatidylethanolamine (18:2(9Z,12Z)/18:3(5Z,9Z,12Z))  (cytoplasm)
   Genes: ECANGB1_1070-t39_1-p1

24. CDP-diacylglycerol synthetase (18:1(11Z)/16:0) (CDPDAGS18111Z160)
   CTP + 3 H+ + 1-(11Z)-octadecenoyl,2-hexadecanoyl-sn-glycerol 3-phosphate -> CDP-1-(9Z)-octadecenoyl,2-hexadecanoyl-sn-glycerol + Diphosphate  (cytoplasm)
   Genes: ECANGB1_306-t39_1-p1

25. CDP-diacylglycerol: myo-inositol 3-phosphatidyltransferase (18:1(11Z)/16:0) (CDIPT18111Z160)
   CDP-1-(9Z)-octadecenoyl,2-hexadecanoyl-sn-glycerol + Myo-Inositol -> CMP + 2 H+ + 1-Phosphatidyl-D-myo-inositol (1-(11Z)-octadecenoyl,2-hexadecanoyl, 18:1(11Z)/16:0)  (cytoplasm)
   Genes: ECANGB1_2548-t39_1-p1

26. 2-acyl-glycerophospho-ethanolamine acyltransferase (n-C12:0) (2AGPEAT120)
   2-Acyl-sn-glycero-3-phosphoethanolamine (n-C12:0) + ATP + Dodecanoate (n-C12:0) -> AMP + Phosphatidylethanolamine (didodecanoyl, n-C12:0) + Diphosphate  (cytoplasm)
   Genes: ECANGB1_2528-t39_1-p1

27. 2-acyl-glycerophospho-ethanolamine acyltransferase (n-C16:1) (2AGPEAT161)
   2-Acyl-sn-glycero-3-phosphoethanolamine (n-C16:1) + ATP + Hexadecenoate (n-C16:1) -> AMP + Phosphatidylethanolamine (dihexadec-9enoyl, n-C16:1) + Diphosphate  (cytoplasm)
   Genes: ECANGB1_2528-t39_1-p1

28. 2-acyl-glycerophospho-ethanolamine acyltransferase (n-C18:1) (2AGPEAT181)
   2-Acyl-sn-glycero-3-phosphoethanolamine (n-C18:1) + ATP + Octadecenoate (n-C18:1) -> AMP + Phosphatidylethanolamine (dioctadec-11-enoyl, n-C18:1) + Diphosphate  (cytoplasm)
   Genes: ECANGB1_2528-t39_1-p1

29. 2-acyl-glycerophospho-glycerol acyltransferase (n-C14:0) (2AGPGAT140)
   2-Acyl-sn-glycero-3-phosphoglycerol (n-C14:0) + ATP + Tetradecanoate (n-C14:0) -> AMP + Phosphatidylglycerol (ditetradecanoyl, n-C14:0) + Diphosphate  (cytoplasm)
   Genes: ECANGB1_2528-t39_1-p1

30. 2-acyl-glycerophospho-glycerol acyltransferase (n-C18:1) (2AGPGAT181)
   2-Acyl-sn-glycero-3-phosphoglycerol (n-C18:1) + ATP + Octadecenoate (n-C18:1) -> AMP + Phosphatidylglycerol (dioctadec-11-enoyl, n-C18:1) + Diphosphate  (cytoplasm)
   Genes: ECANGB1_2528-t39_1-p1

31. CDP-diacylglycerol synthetase (n-C18:0) (DASYN180), EC 2.7.7.41
   CTP + H+ + 1,2-dioctadecanoyl-sn-glycerol 3-phosphate -> CDP-1,2-dioctadecanoylglycerol + Diphosphate  (cytoplasm)
   Genes: ECANGB1_306-t39_1-p1

32. CDP-diacylglycerol synthetase (n-C18:1) (DASYN181), EC 2.7.7.41
   CTP + H+ + 1,2-dioctadec-11-enoyl-sn-glycerol 3-phosphate -> CDP-1,2-dioctadec-11-enoylglycerol + Diphosphate  (cytoplasm)
   Genes: ECANGB1_306-t39_1-p1

33. 1-acylglycerophosphoethanolamine O-acyltransferase (18:1(9Z)/18:1(9Z)) (1AGPEAT1819Z1819Z)
   1-Acyl-sn-glycero-3-phosphoethanolamine (18:1(9Z)) + (9Z)-octadecenoyl-coa -> CoA + Phosphatidylethanolamine (18:1(9Z)/18:1(9Z))  (cytoplasm)
   Genes: ECANGB1_1070-t39_1-p1

34. 1-acylglycerophosphoethanolamine O-acyltransferase (18:1(9Z)/18:4(5Z,9Z,12Z,15Z)) (1AGPEAT1819Z1845Z9Z12Z15Z)
   1-Acyl-sn-glycero-3-phosphoethanolamine (18:1(9Z)) + Coniferonyl-coa -> CoA + Phosphatidylethanolamine (18:1(9Z)/18:4(5Z,9Z,12Z,15Z))  (cytoplasm)
   Genes: ECANGB1_1070-t39_1-p1

35. Glycerophosphodiester phosphodiesterase (Glycerophosphocholine) (GPDDA1), EC 3.1.4.2, 3.1.4.46
   Sn-Glycero-3-phosphocholine + H2O -> Choline + Glycerol 3-phosphate + H+  (cytoplasm)

36. Glycerol 3 phosphate dehydrogenase  menaquinone 7 (G3PD4)
   Glycerol 3-phosphate + Menaquinone 7 -> Dihydroxyacetone phosphate + Menaquinol 7  (cytoplasm)
   Genes: ECANGB1_2518-t39_1-p1

37. Glycerol 3 phosphate dehydrogenase  NAD (G3PD1ir), EC 1.1.1.94, 1.1.1.8
   Dihydroxyacetone phosphate + H+ + NADH -> Glycerol 3-phosphate + NAD+  (cytoplasm)
   Genes: ECANGB1_2198-t39_1-p1

38. Glycerol-3-phosphate oxidase (G3POc), EC 1.1.3.21
   Dihydroxyacetone phosphate + Hydrogen peroxide -> Glycerol 3-phosphate + O2  (cytoplasm)
   Genes: ECANGB1_2518-t39_1-p1

39. 2-acyl-glycerophospho-glycerol acyltransferase (n-C18:0) (2AGPGAT180)
   2-Acyl-sn-glycero-3-phosphoglycerol (n-C18:0) + ATP + Octadecanoate (n-C18:0) -> AMP + Phosphatidylglycerol (dioctadecanoyl, n-C18:0) + Diphosphate  (cytoplasm)
   Genes: ECANGB1_2528-t39_1-p1

40. 1-acylglycerophosphoethanolamine O-acyltransferase (18:0/18:3(5Z,12Z,15Z)) (1AGPEAT1801835Z9Z12Z)
   1-Acyl-sn-glycero-3-phosphoethanolamine (n-C18:0) + Pinolenyl-coa -> CoA + Phosphatidylethanolamine (18:0/18:3(5Z,9Z,12Z))  (cytoplasm)
   Genes: ECANGB1_1070-t39_1-p1

41. 2-acyl-glycerophospho-ethanolamine acyltransferase (n-C18:0) (2AGPEAT180), EC 2.3.1.40
   2-Acyl-sn-glycero-3-phosphoethanolamine (n-C18:0) + ATP + Octadecanoate (n-C18:0) -> AMP + Phosphatidylethanolamine (dioctadecanoyl, n-C18:0) + Diphosphate  (cytoplasm)
   Genes: ECANGB1_2528-t39_1-p1

42. 1-acylglycerophosphoethanolamine O-acyltransferase (18:0/18:1(9Z)) (1AGPEAT1801819Z)
   1-Acyl-sn-glycero-3-phosphoethanolamine (n-C18:0) + (9Z)-octadecenoyl-coa -> CoA + Phosphatidylethanolamine (18:0/18:1(9Z))  (cytoplasm)
   Genes: ECANGB1_1070-t39_1-p1

43. 1-acylglycerophosphoethanolamine O-acyltransferase (18:0/18:2(9Z,12Z)) (1AGPEAT1801829Z12Z)
   1-Acyl-sn-glycero-3-phosphoethanolamine (n-C18:0) + Linoleic coenzyme A -> CoA + Phosphatidylethanolamine (18:0/18:2(9Z,12Z))  (cytoplasm)
   Genes: ECANGB1_1070-t39_1-p1

44. Phospholipase A2 (18:0/18:2(9Z,12Z)) (PLPSA21801829Z12Z)
   H2O + Phosphatidylethanolamine (18:0/18:2(9Z,12Z)) -> 1-Acyl-sn-glycero-3-phosphoethanolamine (n-C18:0) + H+ + Linoleic acid (all cis C18:2) n-6  (cytoplasm)

45. 1-acylglycerophosphoethanolamine O-acyltransferase (18:0/18:4(5Z,9Z,12Z,15Z)) (1AGPEAT1801845Z9Z12Z15Z)
   1-Acyl-sn-glycero-3-phosphoethanolamine (n-C18:0) + Coniferonyl-coa -> CoA + Phosphatidylethanolamine (18:0/18:4(5Z,9Z,12Z,15Z))  (cytoplasm)
   Genes: ECANGB1_1070-t39_1-p1

46. Lysophospholipase (18:0) (LPLPS1AGPE180)
   1-Acyl-sn-glycero-3-phosphoethanolamine (n-C18:0) + H2O -> Sn-Glycero-3-phosphoethanolamine + H+ + Octadecanoate (n-C18:0)  (cytoplasm)

Genes: ECANGB1_2528-t39_1-p1, ECANGB1_306-t39_1-p1, ECANGB1_1070-t39_1-p1, ECANGB1_2548-t39_1-p1, ECANGB1_2518-t39_1-p1, ECANGB1_2198-t39_1-p1